One subsystem of AGORA2 Escherichia coli 2726800, a genome-scale metabolic model of Escherichia coli 2726800, version 2.01: 26 reactions and 41 genes.

- Citrate <=> cis-Aconitate + H2O in the cytosol. aconitase (half-reaction A, Citrate hydro-lyase) (EC 4.2.1.3), encoded by EC2726800_RS01405 or (EC2726800_RS08445 and (EC2726800_RS08445 or WP_001758960.1)). MetaNetX MNXR443.
- cis-Aconitate + H2O <=> Isocitrate in the cytosol. aconitase (half-reaction B, Isocitrate hydro-lyase) (EC 4.2.1.3), encoded by EC2726800_RS01405 or ((EC2726800_RS08445 or WP_001758960.1) and EC2726800_RS08445). MetaNetX MNXR30609.
- Isocitrate + NAD+ => 2-Oxoglutarate + CO2 + NADH in the cytosol. isocitrate dehydrogenase NAD irreversible, no gene assigned.
- 2-Oxoglutarate + H+ + Thiamine diphosphate => 3-Carboxy-1-hydroxypropyl-ThPP + CO2 in the cytosol. 2-oxoglutarate dehydrogenase (EC 1.2.4.2), encoded by 1116122.3.282_13.peg or 1116122.3.932_11.peg or 1116122.3.933_12.peg. MetaNetX MNXR70375.
- 3-Carboxy-1-hydroxypropyl-ThPP + lipoamide <=> S-Succinyldihydrolipoamide + Thiamine diphosphate in the cytosol. 3-Carboxy-1-hydroxypropyl-ThPP:lipoamide (EC 1.2.4.2), encoded by 1116122.3.282_13.peg or 1116122.3.932_11.peg or 1116122.3.933_12.peg. MetaNetX MNXR79613.
- Isocitrate + NADP+ => 2-Oxoglutarate + CO2 + NADPH in the cytosol. Isocitrate Dehydrogenase (NADP) (EC 1.1.1.42), encoded by 1116122.3.1563_7.peg.
- Isocitrate => glyoxylate + Succinate in the cytosol. Isocitrate lyase (EC 4.1.3.1), encoded by 1116122.3.4892_41.peg. MetaNetX MNXR31733.
- FAD + Succinate => FADH2 + Fumarate in the cytosol. succinate dehydrogenase, no gene assigned.
- Fumarate + Menaquinol 8 => Menaquinone 8 + Succinate in the cytosol. fumarate reductase (EC 1.3.99.1), encoded by 1116122.3.5044_26.peg or 1116122.3.5045_24.peg. MetaNetX MNXR26704.
- L-malate + Menaquinone 8 => Menaquinol 8 + Oxaloacetate in the cytosol. Malate dehydrogenase (menaquinone 8 as acceptor) (EC 1.1.5.4), encoded by 1116122.3.2814_40.peg. MetaNetX MNXR26688.
- L-malate + NAD+ <=> H+ + NADH + Oxaloacetate in the cytosol. Malate Dehydrogenase (EC 1.1.1.299, 1.1.1.37), encoded by 1116122.3.4058_38.peg. Rhea 21435; KEGG R00342; MetaNetX MNXR101439.
- ITP(3-) + Oxaloacetate => CO2 + IDP(3-) + Phosphoenolpyruvate in the cytosol. ITP oxaloacetate carboxy lyase adding ITP phosphoenolpyruvate forming, irreversible, encoded by WP_001402644.1 or EC2726800_RS22360.
- Citrate + CoA + H+ <=> Acetyl-CoA + H2O + Oxaloacetate in the cytosol. Oxaloacetate synthase, reversible (EC 2.3.3.1, 2.3.3.3, 4.1.3.7), encoded by 1116122.3.925.peg. MetaNetX MNXR1298.
- ATP + Oxaloacetate => ADP + CO2 + Phosphoenolpyruvate in the cytosol. phosphoenolpyruvate carboxykinase (EC 4.1.1.49), encoded by EC2726800_RS20960.
- Menaquinone 8 + Succinate => Fumarate + Menaquinol 8 in the cytosol. succinate dehydrogenase (irreversible) (menaquinone8), encoded by 1116122.3.5259_27.peg or 1116122.3.928_29.peg or 1116122.3.929_33.peg or 1116122.3.930_27.peg.
- 2-Demethylmenaquinol 8 + Fumarate => 2-Demethylmenaquinone 8 + Succinate in the cytosol. fumarate reductase (EC 1.3.99.1), encoded by 1116122.3.5044_26.peg or 1116122.3.5045_24.peg. MetaNetX MNXR69006.
- Ubiquinone-8 + Succinate => Fumarate + Ubiquinol-8 in the cytosol. succinate dehydrogenase (irreversible) (EC 1.3.5.2), encoded by 1116122.3.5259_27.peg or 1116122.3.928_29.peg or 1116122.3.929_33.peg or 1116122.3.930_27.peg. MetaNetX MNXR69008.
- Fumarate + Ubiquinol-8 => Ubiquinone-8 + Succinate in the cytosol. fumarate reductase (EC 1.3.99.1), no gene assigned.
- ATP + CoA + Succinate <=> ADP + phosphate + Succinyl-CoA in the cytosol. succinyl-CoA synthetase (ADP-forming) (EC 6.2.1.5), encoded by 1116122.3.934_21.peg or 1116122.3.935_20.peg. MetaNetX MNXR4958.
- dihydrolipoamide + Succinyl-CoA => S-Succinyldihydrolipoamide + CoA in the cytosol. succinyl-CoA:enzyme N6-(dihydrolipoyl)lysine S-succinyltransferase, irreversible, encoded by 1116122.3.282_13.peg or 1116122.3.932_11.peg or 1116122.3.933_12.peg.
- Fumarate + H2O <=> L-malate in the cytosol. Fumarase (EC 4.2.1.2), encoded by 1116122.3.2192_36.peg or 1116122.3.2193_34.peg or 1116122.3.5010_34.peg or 1116122.3.5029_36.peg. Rhea 12463; KEGG R01082; MetaNetX MNXR99705.
- FAD + L-malate => FADH2 + Oxaloacetate in the cytosol. (S)-Malate:FAD oxidoreductase, irreversible, encoded by WP_000758074.1 or EC2726800_RS14065.
- L-malate + Ubiquinone-8 => Oxaloacetate + Ubiquinol-8 in the cytosol. Malate dehydrogenase (ubiquinone 8 as acceptor) (EC 1.1.5.4), encoded by 1116122.3.2814_40.peg. MetaNetX MNXR69427.
- L-malate + NAD+ => CO2 + NADH + Pyruvate in the cytosol. malic enzyme (NAD) (EC 1.1.1.38), encoded by EC2726800_RS09810 or WP_000433475.1. MetaNetX MNXR3470.
- Citrate => Acetate + Oxaloacetate in the cytosol. Citrate Lyase (EC 4.1.3.6), encoded by EC2726800_RS04060 or EC2726800_RS04055 or EC2726800_RS04065. Rhea 10763; KEGG R00362; MetaNetX MNXR96731.
- FADH2 + Ubiquinone-8 <=> FAD + Ubiquinol-8 in the cytosol. succinate dehyrdogenase (EC 1.3.99.1), encoded by ((EC2726800_RS25175 or EC2726800_RS04600) and (EC2726800_RS04595 or EC2726800_RS25180 or EC2726800_RS26215 or WP_001507066.1)) or EC2726800_RS04585 or EC2726800_RS04590. MetaNetX MNXR84240.

Subsystem: Citric acid cycle